Protein degradation in Homo sapiens
Subsystem of blankName (saracardoso/Metabolic_Models), a genome-scale metabolic model of Homo sapiens. It holds 35 reactions and 21 genes.

- albumin + 608 ATP + 1216 H2O -> 608 ADP + 63 alanine + 27 arginine + 17 asparagine + 36 aspartate + 35 cysteine + 62 glutamate + 20 glutamine + 13 glycine + 619 H+ + 16 histidine + 9 isoleucine + 64 leucine + 60 lysine + 7 methionine + 35 phenylalanine + 608 Pi + 24 proline + 28 serine + 29 threonine + 2 tryptophan + 19 tyrosine + 43 valine in the cytosol. MAR05258, encoded by ALB. Closed in the default model.
- albumin [lysosome] + 608 ATP [lysosome] + 1216 H2O [lysosome] -> 608 ADP [lysosome] + 63 alanine [lysosome] + 27 arginine [lysosome] + 17 asparagine [lysosome] + 36 aspartate [lysosome] + 35 cysteine [lysosome] + 62 glutamate [lysosome] + 20 glutamine [lysosome] + 13 glycine [lysosome] + 619 H+ [cytosol] + 16 histidine [lysosome] + 9 isoleucine [lysosome] + 64 leucine [lysosome] + 60 lysine [lysosome] + 7 methionine [lysosome] + 35 phenylalanine [lysosome] + 608 Pi [lysosome] + 24 proline [lysosome] + 28 serine [lysosome] + 29 threonine [lysosome] + 2 tryptophan [lysosome] + 19 tyrosine [lysosome] + 43 valine [lysosome]. MAR05259, encoded by CTSA or CTSG or LGMN or CTSZ or CTSH or CTSC or CTSD or NAPSA or CTSL or CTSV or CTSK or CTSS or CTSB or TPP1 or CTSW or CTSF or CTSE or CTSO. Closed in the default model.
- antichymotrypsin + 422 ATP + 844 H2O -> 422 ADP + 34 alanine + 16 arginine + 19 asparagine + 25 aspartate + 3 cysteine + 29 glutamate + 17 glutamine + 16 glycine + 434 H+ + 9 histidine + 20 isoleucine + 59 leucine + 26 lysine + 14 methionine + 25 phenylalanine + 422 Pi + 16 proline + 30 serine + 29 threonine + 3 tryptophan + 9 tyrosine + 24 valine in the cytosol. MAR05260, no gene assigned. Closed in the default model.
- antichymotrypsin + 422 ATP + 844 H2O -> 422 ADP + 34 alanine + 16 arginine + 19 asparagine + 25 aspartate + 3 cysteine + 29 glutamate + 17 glutamine + 16 glycine + 434 H+ + 9 histidine + 20 isoleucine + 59 leucine + 26 lysine + 14 methionine + 25 phenylalanine + 422 Pi + 16 proline + 30 serine + 29 threonine + 3 tryptophan + 9 tyrosine + 24 valine in the lysosome. MAR05261, encoded by CTSA or CTSG or LGMN or CTSZ or CTSH or CTSC or CTSD or NAPSA or CTSL or CTSV or CTSK or CTSS or CTSB or TPP1 or CTSW or CTSF or CTSE or CTSO. Closed in the default model.
- antitrypsin + 417 ATP + 834 H2O -> 417 ADP + 26 alanine + 7 arginine + 19 asparagine + 24 aspartate + 3 cysteine + 32 glutamate + 18 glutamine + 24 glycine + 432 H+ + 13 histidine + 20 isoleucine + 51 leucine + 34 lysine + 10 methionine + 27 phenylalanine + 417 Pi + 19 proline + 25 serine + 30 threonine + 3 tryptophan + 6 tyrosine + 27 valine in the cytosol. MAR05262, no gene assigned. Closed in the default model.
- antitrypsin + 417 ATP + 834 H2O -> 417 ADP + 26 alanine + 7 arginine + 19 asparagine + 24 aspartate + 3 cysteine + 32 glutamate + 18 glutamine + 24 glycine + 432 H+ + 13 histidine + 20 isoleucine + 51 leucine + 34 lysine + 10 methionine + 27 phenylalanine + 417 Pi + 19 proline + 25 serine + 30 threonine + 3 tryptophan + 6 tyrosine + 27 valine in the lysosome. MAR05263, encoded by CTSA or CTSG or LGMN or CTSZ or CTSH or CTSC or CTSD or NAPSA or CTSL or CTSV or CTSK or CTSS or CTSB or TPP1 or CTSW or CTSF or CTSE or CTSO. Closed in the default model.
- apoB100 + 4560 ATP + 9120 H2O -> 4560 ADP + 275 alanine + 150 arginine + 247 asparagine + 233 aspartate + 25 cysteine + 298 glutamate + 230 glutamine + 207 glycine + 4584 H+ + 115 histidine + 285 isoleucine + 533 leucine + 357 lysine + 79 methionine + 224 phenylalanine + 4560 Pi + 171 proline + 392 serine + 300 threonine + 37 tryptophan + 151 tyrosine + 252 valine in the cytosol. MAR05264, no gene assigned. Closed in the default model.
- apoB100 + 4560 ATP + 9120 H2O -> 4560 ADP + 275 alanine + 150 arginine + 247 asparagine + 233 aspartate + 25 cysteine + 298 glutamate + 230 glutamine + 207 glycine + 4584 H+ + 115 histidine + 285 isoleucine + 533 leucine + 357 lysine + 79 methionine + 224 phenylalanine + 4560 Pi + 171 proline + 392 serine + 300 threonine + 37 tryptophan + 151 tyrosine + 252 valine in the lysosome. MAR05265, encoded by CTSA or CTSG or LGMN or CTSZ or CTSH or CTSC or CTSD or NAPSA or CTSL or CTSV or CTSK or CTSS or CTSB or TPP1 or CTSW or CTSF or CTSE or CTSO.
- apo-[ACP] + 123 ATP + 246 H2O -> 123 ADP + 11 alanine + 9 arginine + asparagine + 8 aspartate + 2 cysteine + 5 glutamate + 7 glutamine + 6 glycine + 123 H+ + histidine + 4 isoleucine + 20 leucine + 4 lysine + 5 methionine + 3 phenylalanine + 123 Pi + 9 proline + 8 serine + 6 threonine + 4 tyrosine + 11 valine in the cytosol. MAR05266, no gene assigned. Closed in the default model.
- 86 ATP + 172 H2O + mitoApo-[ACP] -> 86 ADP + 3 alanine + arginine + asparagine + 13 aspartate + cysteine + 9 glutamate + 3 glutamine + 3 glycine + 100 H+ + histidine + 8 isoleucine + 10 leucine + 7 lysine + 5 methionine + 3 phenylalanine + 86 Pi + 5 proline + 3 serine + threonine + 4 tyrosine + 6 valine in the mitochondria. MAR05267, no gene assigned. Closed in the default model.
- apoC1 + 82 ATP + 164 H2O -> 82 ADP + 5 alanine + 4 arginine + asparagine + 4 aspartate + 8 glutamate + 3 glutamine + 3 glycine + 81 H+ + 4 isoleucine + 12 leucine + 9 lysine + 2 methionine + 4 phenylalanine + 82 Pi + 4 proline + 9 serine + 3 threonine + tryptophan + 7 valine in the cytosol. MAR05268, no gene assigned. Closed in the default model.
- apoC2 + 100 ATP + 200 H2O -> 100 ADP + 7 alanine + 2 arginine + asparagine + 4 aspartate + 8 glutamate + 8 glutamine + 5 glycine + 104 H+ + isoleucine + 15 leucine + 6 lysine + 3 methionine + 4 phenylalanine + 100 Pi + 5 proline + 9 serine + 10 threonine + tryptophan + 5 tyrosine + 7 valine in the cytosol. MAR05269, no gene assigned. Closed in the default model.
- apoC3 + 98 ATP + 196 H2O -> 98 ADP + 15 alanine + 4 arginine + 7 aspartate + 5 glutamate + 6 glutamine + 3 glycine + 100 H+ + histidine + 11 leucine + 6 lysine + 3 methionine + 4 phenylalanine + 98 Pi + 3 proline + 12 serine + 5 threonine + 3 tryptophan + 2 tyrosine + 9 valine in the cytosol. MAR05270, no gene assigned. Closed in the default model.
- 2673 ATP + fibrinogen + 5346 H2O -> 2673 ADP + 134 alanine + 134 arginine + 138 asparagine + 176 aspartate + 48 cysteine + 186 glutamate + 110 glutamine + 262 glycine + 2747 H+ + 62 histidine + 104 isoleucine + 166 leucine + 154 lysine + 48 methionine + 98 phenylalanine + 2673 Pi + 114 proline + 278 serine + 182 threonine + 60 tryptophan + 98 tyrosine + 122 valine in the cytosol. MAR05271, no gene assigned. Closed in the default model.
- 2673 ATP + fibrinogen + 5346 H2O -> 2673 ADP + 134 alanine + 134 arginine + 138 asparagine + 176 aspartate + 48 cysteine + 186 glutamate + 110 glutamine + 262 glycine + 2747 H+ + 62 histidine + 104 isoleucine + 166 leucine + 154 lysine + 48 methionine + 98 phenylalanine + 2673 Pi + 114 proline + 278 serine + 182 threonine + 60 tryptophan + 98 tyrosine + 122 valine in the lysosome. MAR05272, encoded by CTSA or CTSG or LGMN or CTSZ or CTSH or CTSC or CTSD or NAPSA or CTSL or CTSV or CTSK or CTSS or CTSB or TPP1 or CTSW or CTSF or CTSE or CTSO. Closed in the default model.
- 405 ATP + 810 H2O + haptoglobin -> 405 ADP + 30 alanine + 9 arginine + 21 asparagine + 25 aspartate + 12 cysteine + 25 glutamate + 17 glutamine + 31 glycine + 411 H+ + 13 histidine + 18 isoleucine + 31 leucine + 35 lysine + 5 methionine + 8 phenylalanine + 405 Pi + 21 proline + 18 serine + 22 threonine + 8 tryptophan + 21 tyrosine + 36 valine in the cytosol. MAR05273, no gene assigned. Closed in the default model.
- 405 ATP + 810 H2O + haptoglobin -> 405 ADP + 30 alanine + 9 arginine + 21 asparagine + 25 aspartate + 12 cysteine + 25 glutamate + 17 glutamine + 31 glycine + 411 H+ + 13 histidine + 18 isoleucine + 31 leucine + 35 lysine + 5 methionine + 8 phenylalanine + 405 Pi + 21 proline + 18 serine + 22 threonine + 8 tryptophan + 21 tyrosine + 36 valine in the lysosome. MAR05274, encoded by CTSA or CTSG or LGMN or CTSZ or CTSH or CTSC or CTSD or NAPSA or CTSL or CTSV or CTSK or CTSS or CTSB or TPP1 or CTSW or CTSF or CTSE or CTSO. Closed in the default model.
- 809 ATP + 1618 H2O + plasminogen -> 809 ADP + 37 alanine + 42 arginine + 40 asparagine + 36 aspartate + 48 cysteine + 56 glutamate + 31 glutamine + 62 glycine + 810 H+ + 24 histidine + 22 isoleucine + 48 leucine + 49 lysine + 11 methionine + 21 phenylalanine + 809 Pi + 69 proline + 56 serine + 61 threonine + 19 tryptophan + 30 tyrosine + 48 valine in the cytosol. MAR05275, no gene assigned. Closed in the default model.
- 809 ATP + 1618 H2O + plasminogen -> 809 ADP + 37 alanine + 42 arginine + 40 asparagine + 36 aspartate + 48 cysteine + 56 glutamate + 31 glutamine + 62 glycine + 810 H+ + 24 histidine + 22 isoleucine + 48 leucine + 49 lysine + 11 methionine + 21 phenylalanine + 809 Pi + 69 proline + 56 serine + 61 threonine + 19 tryptophan + 30 tyrosine + 48 valine in the lysosome. MAR05276, encoded by CTSA or CTSG or LGMN or CTSZ or CTSH or CTSC or CTSD or NAPSA or CTSL or CTSV or CTSK or CTSS or CTSB or TPP1 or CTSW or CTSF or CTSE or CTSO. Closed in the default model.
- 621 ATP + 1242 H2O + prothrombin -> 621 ADP + 42 alanine + 44 arginine + 25 asparagine + 35 aspartate + 26 cysteine + 51 glutamate + 26 glutamine + 49 glycine + 634 H+ + 13 histidine + 22 isoleucine + 51 leucine + 29 lysine + 9 methionine + 21 phenylalanine + 621 Pi + 33 proline + 38 serine + 36 threonine + 14 tryptophan + 21 tyrosine + 37 valine in the cytosol. MAR05277, no gene assigned. Closed in the default model.
- 621 ATP + 1242 H2O + prothrombin -> 621 ADP + 42 alanine + 44 arginine + 25 asparagine + 35 aspartate + 26 cysteine + 51 glutamate + 26 glutamine + 49 glycine + 634 H+ + 13 histidine + 22 isoleucine + 51 leucine + 29 lysine + 9 methionine + 21 phenylalanine + 621 Pi + 33 proline + 38 serine + 36 threonine + 14 tryptophan + 21 tyrosine + 37 valine in the lysosome. MAR05278, encoded by CTSA or CTSG or LGMN or CTSZ or CTSH or CTSC or CTSD or NAPSA or CTSL or CTSV or CTSK or CTSS or CTSB or TPP1 or CTSW or CTSF or CTSE or CTSO. Closed in the default model.
- MAM00186c + 697 ATP + 1394 H2O -> 697 ADP + 61 alanine + 27 arginine + 34 asparagine + 45 aspartate + 40 cysteine + 42 glutamate + 17 glutamine + 52 glycine + 699 H+ + 19 histidine + 15 isoleucine + 65 leucine + 58 lysine + 10 methionine + 28 phenylalanine + 697 Pi + 32 proline + 41 serine + 30 threonine + 8 tryptophan + 26 tyrosine + 48 valine in the cytosol. MAR05279, no gene assigned. Closed in the default model.
- MAM00186l + 697 ATP + 1394 H2O -> 697 ADP + 61 alanine + 27 arginine + 34 asparagine + 45 aspartate + 40 cysteine + 42 glutamate + 17 glutamine + 52 glycine + 699 H+ + 19 histidine + 15 isoleucine + 65 leucine + 58 lysine + 10 methionine + 28 phenylalanine + 697 Pi + 32 proline + 41 serine + 30 threonine + 8 tryptophan + 26 tyrosine + 48 valine in the lysosome. MAR05280, encoded by CTSA or CTSG or LGMN or CTSZ or CTSH or CTSC or CTSD or NAPSA or CTSL or CTSV or CTSK or CTSS or CTSB or TPP1 or CTSW or CTSF or CTSE or CTSO. Closed in the default model.
- apoE + 316 ATP + 632 H2O -> 316 ADP + 39 alanine + 34 arginine + asparagine + 11 aspartate + 2 cysteine + 40 glutamate + 32 glutamine + 18 glycine + 320 H+ + 2 histidine + 2 isoleucine + 41 leucine + 13 lysine + 8 methionine + 4 phenylalanine + 316 Pi + 8 proline + 14 serine + 12 threonine + 8 tryptophan + 4 tyrosine + 24 valine in the cytosol. MAR05281, no gene assigned. Closed in the default model.
- apoE + 316 ATP + 632 H2O -> 316 ADP + 39 alanine + 34 arginine + asparagine + 11 aspartate + 2 cysteine + 40 glutamate + 32 glutamine + 18 glycine + 320 H+ + 2 histidine + 2 isoleucine + 41 leucine + 13 lysine + 8 methionine + 4 phenylalanine + 316 Pi + 8 proline + 14 serine + 12 threonine + 8 tryptophan + 4 tyrosine + 24 valine in the lysosome. MAR05282, encoded by CTSA or CTSG or LGMN or CTSZ or CTSH or CTSC or CTSD or NAPSA or CTSL or CTSV or CTSK or CTSS or CTSB or TPP1 or CTSW or CTSF or CTSE or CTSO. Closed in the default model.
- apoA1 + 266 ATP + 532 H2O -> 266 ADP + 23 alanine + 17 arginine + 5 asparagine + 16 aspartate + 30 glutamate + 19 glutamine + 11 glycine + 273 H+ + 6 histidine + 41 leucine + 22 lysine + 4 methionine + 8 phenylalanine + 266 Pi + 10 proline + 16 serine + 12 threonine + 5 tryptophan + 7 tyrosine + 15 valine in the cytosol. MAR05283, no gene assigned. Closed in the default model.
- apoA1 + 266 ATP + 532 H2O -> 266 ADP + 23 alanine + 17 arginine + 5 asparagine + 16 aspartate + 30 glutamate + 19 glutamine + 11 glycine + 273 H+ + 6 histidine + 41 leucine + 22 lysine + 4 methionine + 8 phenylalanine + 266 Pi + 10 proline + 16 serine + 12 threonine + 5 tryptophan + 7 tyrosine + 15 valine in the lysosome. MAR05284, encoded by CTSA or CTSG or LGMN or CTSZ or CTSH or CTSC or CTSD or NAPSA or CTSL or CTSV or CTSK or CTSS or CTSB or TPP1 or CTSW or CTSF or CTSE or CTSO. Closed in the default model.
- 284 ATP + 568 H2O + STAR -> 284 ADP + 21 alanine + 20 arginine + 11 asparagine + 10 aspartate + 5 cysteine + 22 glutamate + 17 glutamine + 21 glycine + 277 H+ + 6 histidine + 10 isoleucine + 31 leucine + 19 lysine + 12 methionine + 6 phenylalanine + 284 Pi + 12 proline + 20 serine + 12 threonine + 5 tryptophan + 4 tyrosine + 21 valine in the lysosome. MAR05285, encoded by CTSA or CTSG or LGMN or CTSZ or CTSH or CTSC or CTSD or NAPSA or CTSL or CTSV or CTSK or CTSS or CTSB or TPP1 or CTSW or CTSF or CTSE or CTSO. Closed in the default model.
- 192 ATP + GM2A + 384 H2O -> 192 ADP + 10 alanine + 4 arginine + 3 asparagine + 9 aspartate + 8 cysteine + 11 glutamate + 4 glutamine + 13 glycine + 197 H+ + 3 histidine + 12 isoleucine + 28 leucine + 11 lysine + 4 methionine + 5 phenylalanine + 192 Pi + 19 proline + 20 serine + 10 threonine + 3 tryptophan + 4 tyrosine + 12 valine in the lysosome. MAR05286, encoded by CTSA or CTSG or LGMN or CTSZ or CTSH or CTSC or CTSD or NAPSA or CTSL or CTSV or CTSK or CTSS or CTSB or TPP1 or CTSW or CTSF or CTSE or CTSO. Closed in the default model.
- apocytochrome-C + 324 ATP + 648 H2O -> 324 ADP + 38 alanine + 23 arginine + 5 asparagine + 14 aspartate + 6 cysteine + 15 glutamate + 7 glutamine + 28 glycine + 316 H+ + 10 histidine + 6 isoleucine + 37 leucine + 14 lysine + 14 methionine + 10 phenylalanine + 324 Pi + 26 proline + 25 serine + 10 threonine + 3 tryptophan + 14 tyrosine + 20 valine in the lysosome. MAR05287, encoded by CTSA or CTSG or LGMN or CTSZ or CTSH or CTSC or CTSD or NAPSA or CTSL or CTSV or CTSK or CTSS or CTSB or TPP1 or CTSW or CTSF or CTSE or CTSO. Closed in the default model.
- 349 ATP + glycogenin + 698 H2O -> 349 ADP + 22 alanine + 12 arginine + 12 asparagine + 26 aspartate + 6 cysteine + 15 glutamate + 14 glutamine + 18 glycine + 360 H+ + 9 histidine + 12 isoleucine + 39 leucine + 18 lysine + 8 methionine + 20 phenylalanine + 349 Pi + 15 proline + 31 serine + 25 threonine + 7 tryptophan + 13 tyrosine + 28 valine in the cytosol. MAR05288 (EC 4.2.1.134), encoded by HACD1 or HACD2. PMID 10395894, 10721716, 15489334, 8602861, 8661012. Closed in the default model.
- apoB48 + 4562 ATP + 9124 H2O -> 4562 ADP + 276 alanine + 150 arginine + 245 asparagine + 234 aspartate + 24 cysteine + 297 glutamate + 231 glutamine + 207 glycine + 4587 H+ + 114 histidine + 287 isoleucine + 536 leucine + 356 lysine + 79 methionine + 224 phenylalanine + 4562 Pi + 171 proline + 393 serine + 299 threonine + 37 tryptophan + 153 tyrosine + 250 valine in the lysosome. MAR05290, encoded by CTSA or CTSG or LGMN or CTSZ or CTSH or CTSC or CTSD or NAPSA or CTSL or CTSV or CTSK or CTSS or CTSB or TPP1 or CTSW or CTSF or CTSE or CTSO. Closed in the default model.
- 474 ATP + 948 H2O + LPL -> 474 ADP + 34 alanine + 22 arginine + 20 asparagine + 22 aspartate + 10 cysteine + 31 glutamate + 13 glutamine + 32 glycine + 470 H+ + 16 histidine + 25 isoleucine + 38 leucine + 35 lysine + 7 methionine + 21 phenylalanine + 474 Pi + 20 proline + 43 serine + 25 threonine + 9 tryptophan + 17 tyrosine + 35 valine in the lysosome. MAR05291, no gene assigned. Closed in the default model.
- 104 ATP + 208 H2O + thioredoxin -> 104 ADP + 8 alanine + 3 asparagine + 7 aspartate + 5 cysteine + 10 glutamate + 5 glutamine + 5 glycine + 109 H+ + histidine + 4 isoleucine + 6 leucine + 12 lysine + 3 methionine + 9 phenylalanine + 104 Pi + 3 proline + 7 serine + 4 threonine + tryptophan + tyrosine + 11 valine in the cytosol. MAR09817, no gene assigned. Closed in the default model.
- 165 ATP + 330 H2O + mitothioredoxin -> 165 ADP + 11 alanine + 9 arginine + 4 asparagine + 12 aspartate + 3 cysteine + 6 glutamate + 10 glutamine + 10 glycine + 163 H+ + 3 histidine + 9 isoleucine + 15 leucine + 11 lysine + 4 methionine + 6 phenylalanine + 165 Pi + 12 proline + 8 serine + 12 threonine + 2 tryptophan + 2 tyrosine + 17 valine in the cytosol. MAR09818, no gene assigned. Closed in the default model.